Pathway: Taurine and hypotaurine metabolism - Helicobacter pylori oki154
KEGG pathway hpye00430
Organism: Helicobacter pylori oki154 (Prokaryotes > Bacteria > Campylobacterota > Helicobacter)
Projected from a reference pathway through KEGG orthologs, so not all of it need apply to this organism.
Class: Metabolism > Metabolism of other amino acids

## Phosphate acetyltransferase-acetate kinase pathway, acetyl-CoA => acetate (module M00579, complete in this genome)
Step 1: Acetyl-CoA <=> Acetyl phosphate. Acetyl-CoA + Orthophosphate <=> CoA + Acetyl phosphate (R00230, EC 2.3.1.8). Catalysed by phosphate acetyltransferase: HPOKI154_04605.
Step 2: Acetyl phosphate <=> Acetate. ATP + Acetate <=> ADP + Acetyl phosphate (R00315, EC 2.7.2.1). Catalysed by acetate kinase: HPOKI154_04600.

## Further reactions
Taurine => 5-L-Glutamyl-taurine. (5-L-Glutamyl)-peptide + Taurine <=> Peptide + 5-L-Glutamyl-taurine (R01687, EC 2.3.2.2). Catalysed by gamma-glutamyltranspeptidase / glutathione hydrolase: HPOKI154_05570.
L-Alanine <=> Pyruvate. L-Alanine + NAD+ + H2O <=> Pyruvate + Ammonia + NADH + H+ (R00396, EC 1.4.1.1). Catalysed by alanine dehydrogenase: HPOKI154_07715.

## Modules complete in this genome
Phosphate acetyltransferase-acetate kinase pathway, acetyl-CoA => acetate (M00579)
